One subsystem of Escherichia_47 (cgj-tang/MAMBO_MCMC_run), a genome-scale metabolic model of Escherichia coli IHE3034: 6 reactions and 10 genes.
The model file names no subsystems; reactions are grouped by the subsystem or pathway that their identifiers have in BiGG, VMH, KEGG or MetaCyc, so a group may be only a fragment of its pathway.

- ATP + Acetate <=> ADP + Acetylphosphate in the cytosol_0. ATP:acetate phosphotransferase (EC 2.7.2.1, 2.7.2.15), encoded by ((fig|714962.3.peg.2579) or (fig|714962.3.peg.3578)) or (fig|714962.3.peg.3578).
- Phosphate + Acetyl-CoA <=> CoA + Acetylphosphate in the cytosol_0. acetyl CoA phosphate acetyltransferase (EC 2.3.1.8), encoded by fig|714962.3.peg.2580.
- Phosphate + Sulfoacetaldehyde <=> Sulfite + Acetylphosphate in the cytosol_0. acetyl phosphate sulfite S acetyltransferase acyl phosphate hydrolysing 2 oxoethyl forming (EC 2.3.3.15), encoded by fig|714962.3.peg.336.
- L-Arginine + Taurine <=> Ornithine + Taurocyamine in the cytosol_0. L-arginine:taurine amidinotransferase (EC 2.1.4.1), encoded by (fig|714962.3.peg.4456) or (fig|714962.3.peg.7) or (fig|714962.3.peg.2815) or (fig|714962.3.peg.832).
- 2-Oxoglutarate + Taurine <=> L-Glutamate + Sulfoacetaldehyde in the cytosol_0. Taurine:2-oxoglutarate aminotransferase (EC 2.6.1.55), encoded by fig|714962.3.peg.4274.
- O2 + 2-Oxoglutarate + Taurine => CO2 + Succinate + Sulfite + Aminoacetaldehyde in the cytosol_0. Taurine, 2-oxoglutarate:O2 oxidoreductase (sulfite-forming) (EC 1.14.11.17), encoded by fig|714962.3.peg.357.

Subsystem: Taurine and hypotaurine metabolism